One subsystem of NT5013 (franciscozorrilla/melanie_screen_GEMs), a genome-scale metabolic model of an organism or community that the file does not name: 77 reactions and 2 genes.
The model file names no subsystems; reactions are grouped by the subsystem or pathway that their identifiers have in BiGG, VMH, KEGG or MetaCyc, so a group may be only a fragment of its pathway.

1. (R)-Propane-1,2-diol transport via diffusion (extracellular to periplasm)
   (R)-Propane-1,2-diol [extracellular space] ⇌ (R)-Propane-1,2-diol [periplasm]

2. LalaDgluMdap (tripeptide) transport via diffusion (extracellular to periplasm)
   L-alanine-D-glutamate-meso-2,6-diaminoheptanedioate [extracellular space] ⇌ L-alanine-D-glutamate-meso-2,6-diaminoheptanedioate [periplasm]

3. 4-hydroxy-benzyl alcohol transport via diffusion (extracellular to periplasm)
   4-Hydroxy-benzyl alcohol [extracellular space] ⇌ 4-Hydroxy-benzyl alcohol [periplasm]
   Genes: NZ_CABKNR010000011_1_549

4. N-Acetyl-D-glucosamine transport via diffusion (extracellular to periplasm)
   N-Acetyl-D-glucosamine [extracellular space] ⇌ N-Acetyl-D-glucosamine [periplasm]

5. Acetate transport via diffusion (extracellular to periplasm)
   Acetate [extracellular space] ⇌ Acetate [periplasm]
   Genes: NZ_CABKNR010000011_1_549

6. Agmatine transport via diffusion (extracellular to periplasm)
   Agmatine [extracellular space] ⇌ Agmatine [periplasm]

7. D-alanyl-D-alanine (DalaDala) transport via diffusion (extracellular to periplasm)
   D-Alanyl-D-alanine [extracellular space] ⇌ D-Alanyl-D-alanine [periplasm]

8. L-alanine transport via diffusion (extracellular to periplasm)
   L-Alanine [extracellular space] ⇌ L-Alanine [periplasm]

9. GlcNAc-anhMurNAc transport via diffusion (extracellular to periplasm)
   N-Acetyl-D-glucosamine(anhydrous)N-Acetylmuramic acid [extracellular space] ⇌ N-Acetyl-D-glucosamine(anhydrous)N-Acetylmuramic acid [periplasm]

10. L-arginine transport via diffusion (extracellular to periplasm)
   L-Arginine [extracellular space] ⇌ L-Arginine [periplasm]

11. Arsenite transport via diffusion (extracellular to periplasm)
   Arsenite [extracellular space] ⇌ Arsenite [periplasm]

12. Butyrate transport via diffusion (extracellular to periplasm)
   Butyrate (n-C4:0) [extracellular space] ⇌ Butyrate (n-C4:0) [periplasm]
   Genes: NZ_CABKNR010000011_1_549

13. Calcium (Ca+2) transport via diffusion (extracellular to periplasm), EC 3.6.3.8
   Calcium [extracellular space] ⇌ Calcium [periplasm]
   Genes: NZ_CABKNR010000011_1_549

14. Cadmium (Cd+2) transport via diffusion (extracellular to periplasm)
   Cadmium [extracellular space] ⇌ Cadmium [periplasm]
   Genes: NZ_CABKNR010000011_1_549

15. Choline transport via diffusion (extracellular to periplasm)
   Choline [extracellular space] ⇌ Choline [periplasm]

16. Chitobiose transport via diffusion (extracellular to periplasm)
   N,N'-diacetylchitobiose [extracellular space] ⇌ N,N'-diacetylchitobiose [periplasm]

17. Chloride (Cl-1) transport via diffusion (extracellular to periplasm)
   Chloride [extracellular space] ⇌ Chloride [periplasm]
   Genes: NZ_CABKNR010000011_1_549

18. CO2 transport via diffusion (extracellular to periplasm)
   CO2 [extracellular space] ⇌ CO2 [periplasm]
   Genes: NZ_CABKNR010000011_1_549

19. Cobalt (Co+2) transport via diffusion (extracellular to periplasm)
   Co2+ [extracellular space] ⇌ Co2+ [periplasm]
   Genes: NZ_CABKNR010000011_1_549

20. L-carnitine transport via diffusion (extracellular to periplasm)
   L-Carnitine [extracellular space] ⇌ L-Carnitine [periplasm]

21. Cytosine transport via diffusion (extracellular to periplasm)
   Cytosine [extracellular space] ⇌ Cytosine [periplasm]

22. Copper (Cu+2) transport via diffusion (extracellular to periplasm)
   Cu2+ [extracellular space] ⇌ Cu2+ [periplasm]
   Genes: NZ_CABKNR010000011_1_549

23. D-arabinose transport via diffusion (extracellular to periplasm)
   D Arabinose [extracellular space] ⇌ D Arabinose [periplasm]
   Genes: NZ_CABKNR010000011_1_856

24. Ethanol transport via diffusion (extracellular to periplasm)
   Ethanol [extracellular space] ⇌ Ethanol [periplasm]
   Genes: NZ_CABKNR010000011_1_549

25. Iron (II) transport via diffusion (extracellular to periplasm)
   Fe2+ [extracellular space] ⇌ Fe2+ [periplasm]
   Genes: NZ_CABKNR010000011_1_549

26. Iron (III) transport via diffusion (extracellular to periplasm)
   Fe3+ [extracellular space] ⇌ Fe3+ [periplasm]
   Genes: NZ_CABKNR010000011_1_549

27. Formate transport via diffusion (extracellular to periplasm)
   Formate [extracellular space] ⇌ Formate [periplasm]
   Genes: NZ_CABKNR010000011_1_549

28. D-fructose transport via diffusion (extracellular to periplasm)
   D-Fructose [extracellular space] ⇌ D-Fructose [periplasm]

29. Glycerophoglycerol transport via diffusion (extracellular to periplasm)
   Glycerophosphoglycerol [extracellular space] ⇌ Glycerophosphoglycerol [periplasm]

30. D-galactose transport via diffusion (extracellular to periplasm)
   D-Galactose [extracellular space] ⇌ D-Galactose [periplasm]

31. D-galacturonate transport via diffusion (extracellular to periplasm)
   D-Galacturonate [extracellular space] ⇌ D-Galacturonate [periplasm]
   Genes: NZ_CABKNR010000011_1_549

32. Gamma-butyrobetaine transport via diffusion (extracellular to periplasm)
   Gamma-butyrobetaine [extracellular space] ⇌ Gamma-butyrobetaine [periplasm]

33. Glucose transport via diffusion (extracellular to periplasm)
   D-Glucose [extracellular space] ⇌ D-Glucose [periplasm]

34. D-glucuronat transport via diffusion (extracellular to periplasm)
   D-Glucuronate [extracellular space] ⇌ D-Glucuronate [periplasm]
   Genes: NZ_CABKNR010000011_1_549

35. L-glutamine transport via diffusion (extracellular to periplasm)
   L-Glutamine [extracellular space] ⇌ L-Glutamine [periplasm]

36. Glycine betaine transport via diffusion (extracellular to periplasm)
   Glycine betaine [extracellular space] ⇌ Glycine betaine [periplasm]

37. Glycerol transport via diffusion (extracellular to periplasm)
   Glycerol [extracellular space] ⇌ Glycerol [periplasm]
   Genes: NZ_CABKNR010000011_1_549

38. H2O transport via diffusion (extracellular to periplasm)
   H2O [extracellular space] ⇌ H2O [periplasm]
   Genes: NZ_CABKNR010000011_1_549 (can also be spontaneous)

39. Hydrogen transport via diffusion (extracellular to periplasm)
   H2 [extracellular space] ⇌ H2 [periplasm]
   Genes: NZ_CABKNR010000011_1_549

40. Mercury (Hg+2) transport via diffusion (extracellular to periplasm)
   Hg2+ [extracellular space] ⇌ Hg2+ [periplasm]

41. L-histidine transport via diffusion (extracellular to periplasm)
   L-Histidine [extracellular space] ⇌ L-Histidine [periplasm]

42. Proton transport via diffusion (extracellular to periplasm)
   H+ [extracellular space] ⇌ H+ [periplasm]
   Genes: NZ_CABKNR010000011_1_549

43. Hexanoate transport via diffusion (extracellular to periplasm)
   Hexanoate (n-C6:0) [extracellular space] ⇌ Hexanoate (n-C6:0) [periplasm]

44. Hypoxanthine transport via diffusion (extracellular to periplasm)
   Hypoxanthine [extracellular space] ⇌ Hypoxanthine [periplasm]
   Genes: NZ_CABKNR010000011_1_549

45. L-isoleucine transport via diffusion (extracellular to periplasm)
   L-Isoleucine [extracellular space] ⇌ L-Isoleucine [periplasm]
   Genes: NZ_CABKNR010000011_1_549

46. Potassium transport via diffusion (extracellular to periplasm)
   Potassium [extracellular space] ⇌ Potassium [periplasm]
   Genes: NZ_CABKNR010000011_1_549

47. L-leucine transport via diffusion (extracellular to periplasm)
   L-Leucine [extracellular space] ⇌ L-Leucine [periplasm]
   Genes: NZ_CABKNR010000011_1_549

48. L-lysine transport via diffusion (extracellular to periplasm)
   L-Lysine [extracellular space] ⇌ L-Lysine [periplasm]
   Genes: NZ_CABKNR010000011_1_549

49. Methanol transport via diffusion (extracellular to periplasm)
   Methanol [extracellular space] ⇌ Methanol [periplasm]
   Genes: NZ_CABKNR010000011_1_549

50. L-methionine transport via diffusion (extracellular to periplasm)
   L-Methionine [extracellular space] ⇌ L-Methionine [periplasm]

51. Magnesium (Mg+2) transport via diffusion (extracellular to periplasm)
   Magnesium [extracellular space] ⇌ Magnesium [periplasm]
   Genes: NZ_CABKNR010000011_1_549

52. Manganese (Mn+2) transport via diffusion (extracellular to periplasm)
   Mn2+ [extracellular space] ⇌ Mn2+ [periplasm]
   Genes: NZ_CABKNR010000011_1_549

53. Molybdate transport via diffusion (extracellular to periplasm)
   Molybdate [extracellular space] ⇌ Molybdate [periplasm]
   Genes: NZ_CABKNR010000011_1_549

54. Methanesulfonate transport via diffusion (extracellular to periplasm)
   Methanesulfonate [extracellular space] ⇌ Methanesulfonate [periplasm]
   Genes: NZ_CABKNR010000011_1_549

55. Nitrious oxide transport via diffusion (extracellular to periplasm)
   Nitrous oxide [extracellular space] ⇌ Nitrous oxide [periplasm]

56. Sodium transport via diffusion (extracellular to periplasm)
   Sodium [extracellular space] ⇌ Sodium [periplasm]
   Genes: NZ_CABKNR010000011_1_549

57. Ammonia transport via diffusion (extracellular to periplasm)
   Ammonium [extracellular space] ⇌ Ammonium [periplasm]
   Genes: NZ_CABKNR010000011_1_549 (can also be spontaneous)

58. Nickel transport via diffusion (extracellular to periplasm)
   Nickel [extracellular space] ⇌ Nickel [periplasm]
   Genes: NZ_CABKNR010000011_1_549

59. Nitrite transport via diffusion (extracellular to periplasm)
   Nitrite [extracellular space] ⇌ Nitrite [periplasm]
   Genes: NZ_CABKNR010000011_1_549

60. Nitrate transport via diffusion (extracellular to periplasm)
   Nitrate [extracellular space] ⇌ Nitrate [periplasm]
   Genes: NZ_CABKNR010000011_1_549

61. Ornithine transport via diffusion (extracellular to periplasm)
   Ornithine [extracellular space] ⇌ Ornithine [periplasm]

62. Phosphate transport via diffusion (extracellular to periplasm)
   Phosphate [extracellular space] ⇌ Phosphate [periplasm]
   Genes: NZ_CABKNR010000011_1_549

63. Propionate transport via diffusion
   Propionate (n-C3:0) [extracellular space] ⇌ Propionate (n-C3:0) [periplasm]
   Genes: NZ_CABKNR010000011_1_549

64. Pyruvate transport via diffusion (extracellular to periplasm)
   Pyruvate [extracellular space] ⇌ Pyruvate [periplasm]
   Genes: NZ_CABKNR010000011_1_549

65. Raffinose transport transport via diffusion extracellular to periplasm
   Raffinose [extracellular space] ⇌ Raffinose [periplasm]
   Genes: NZ_CABKNR010000011_1_856

66. Ribose transport via diffusion (extracellular to periplasm)
   D-Ribose [extracellular space] ⇌ D-Ribose [periplasm]

67. Sulfite transport via diffusion (extracellular to periplasm)
   Sulfite [extracellular space] ⇌ Sulfite [periplasm]
   Genes: NZ_CABKNR010000011_1_549

68. Sulfate transport via diffusion (extracellular to periplasm)
   Sulfate [extracellular space] ⇌ Sulfate [periplasm]
   Genes: NZ_CABKNR010000011_1_549

69. Sucrose transport transport via diffusion (extracellular to periplasm)
   Sucrose [extracellular space] ⇌ Sucrose [periplasm]

70. Taurine transport via diffusion (extracellular to periplasm)
   Taurine [extracellular space] ⇌ Taurine [periplasm]
   Genes: NZ_CABKNR010000011_1_549

71. L-threonine transport via diffusion (extracellular to periplasm)
   L-Threonine [extracellular space] ⇌ L-Threonine [periplasm]

72. Trehalose transport via diffusion (extracellular to periplasm)
   Trehalose [extracellular space] ⇌ Trehalose [periplasm]

73. Thiosulfate transport via diffusion (extracellular to periplasm)
   Thiosulfate [extracellular space] ⇌ Thiosulfate [periplasm]
   Genes: NZ_CABKNR010000011_1_549

74. L-valine transport via diffusion (extracellular to periplasm)
   L-Valine [extracellular space] ⇌ L-Valine [periplasm]
   Genes: NZ_CABKNR010000011_1_549

75. Xanthine transport via diffusion (extracellular to periplasm)
   Xanthine [extracellular space] ⇌ Xanthine [periplasm]

76. D-xylose transport via diffusion (extracellular to periplasm)
   D-Xylose [extracellular space] ⇌ D-Xylose [periplasm]

77. Zinc (Zn+2) transport via diffusion (extracellular to periplasm)
   Zinc [extracellular space] ⇌ Zinc [periplasm]
   Genes: NZ_CABKNR010000011_1_549

Subsystem: Transport, Outer Membrane Porin